Pathway: O-Antigen nucleotide sugar biosynthesis - Listeria monocytogenes Lm60 (serotype 1/2a)
KEGG pathway lmom00541
Organism: Listeria monocytogenes Lm60 (serotype 1/2a) (Prokaryotes > Bacteria > Bacilli > Listeria)
Genes are placed on KEGG's reference pathway by orthology. The organism may not use every step.
Class: Metabolism > Glycan biosynthesis and metabolism

[dTDP-L-Rha biosynthesis, Glc-1P => dTDP-L-Rha (module M00793, complete in this genome)]
(1) D-Glucose 1-phosphate => dTDP-glucose. dTTP + D-Glucose 1-phosphate <=> Diphosphate + dTDP-glucose (R02328, EC 2.7.7.24). Catalysed by glucose-1-phosphate thymidylyltransferase: IJ09_04880.
(2) dTDP-glucose => dTDP-4-oxo-6-deoxy-D-glucose. dTDP-glucose <=> dTDP-4-oxo-6-deoxy-D-glucose + H2O (R06513, EC 4.2.1.46). Catalysed by dTDP-glucose 4,6-dehydratase: IJ09_04870.
(3) dTDP-4-oxo-6-deoxy-D-glucose <=> dTDP-4-dehydro-beta-L-rhamnose (R06514, EC 5.1.3.13). Catalysed by dTDP-4-dehydrorhamnose 3,5-epimerase: IJ09_04875.
(4) dTDP-4-dehydro-beta-L-rhamnose => dTDP-L-rhamnose. dTDP-L-rhamnose + NADP+ <=> dTDP-4-dehydro-beta-L-rhamnose + NADPH + H+ (R02777, EC 1.1.1.133). Catalysed by dTDP-4-dehydrorhamnose reductase: IJ09_04865.

[Further reactions]
* UDP-N-acetyl-alpha-D-glucosamine <=> UDP-N-acetyl-D-mannosamine (R00420, EC 5.1.3.14). Catalysed by UDP-N-acetylglucosamine 2-epimerase (non-hydrolysing): IJ09_12115.
* D-Glucose 1-phosphate <=> UDP-glucose. UTP + D-Glucose 1-phosphate <=> Diphosphate + UDP-glucose (R00289, EC 2.7.7.9). Catalysed by UTP--glucose-1-phosphate uridylyltransferase: IJ09_04895.
* N-Acetyl-alpha-D-glucosamine 1-phosphate => UDP-N-acetyl-alpha-D-glucosamine. UTP + N-Acetyl-alpha-D-glucosamine 1-phosphate <=> Diphosphate + UDP-N-acetyl-alpha-D-glucosamine (R00416, EC 2.7.7.23). Catalysed by bifunctional UDP-N-acetylglucosamine pyrophosphorylase / glucosamine-1-phosphate N-acetyltransferase: glmU (IJ09_09375).

[Modules complete in this genome]
* dTDP-L-Rha biosynthesis, Glc-1P => dTDP-L-Rha (M00793)
